BiGGr 562_60468: Glycolysis / Gluconeogenesis
Organism: Escherichia coli (genome 562.60468)
18 reactions and 32 genes.
The model file names no subsystems; reactions are grouped by the subsystem or pathway that their identifiers have in BiGG, VMH, KEGG or MetaCyc, so a group may be only a fragment of its pathway.

1. Glucose-1-phosphatase, EC 3.1.3.10
   D-glucopyranose 1-phosphate(2-) + H2O → D-glucopyranose + phosphate  (cytosol)
   Genes: EJMNANGC_02269 or EJMNANGC_03852 or EJMNANGC_03667

2. hexokinase (D-glucose:ATP), EC 2.7.1.1, 2.7.1.2
   ATP(4-) + D-glucopyranose → ADP(3-) + D-glucopyranose 6-phosphate(2-) + hydron  (cytosol)
   Genes: EJMNANGC_02364
   Rhea 17825

3. pyruvate kinase, EC 2.7.1.40
   ADP(3-) + hydron + phosphonatoenolpyruvate → ATP(4-) + pyruvate  (cytosol)
   Genes: EJMNANGC_01830 or EJMNANGC_01650
   Rhea 18157

4. glucose-1-phosphate adenylyltransferase, EC 2.7.7.27
   ATP(4-) + D-glucopyranose 1-phosphate(2-) + hydron → ADP alpha-D-glucoside(2-) + diphosphate(3-)  (cytosol)
   Genes: EJMNANGC_03387

5. phosphoenolpyruvate synthase, EC 2.7.9.2
   ATP(4-) + H2O + pyruvate → adenosine 5'-monophosphate(2-) + 2 hydron + phosphonatoenolpyruvate + phosphate  (cytosol)
   Genes: EJMNANGC_01676
   Rhea 11364

6. glyceraldehyde-3-phosphate dehydrogenase, EC 1.2.1.12, 1.2.1.59
   glyceraldehyde 3-phosphate(2-) + NAD(1-) + phosphate ⇌ 3-phosphonato-D-glyceroyl phosphate(4-) + hydron + NADH(2-)  (cytosol)
   Genes: EJMNANGC_01753 or EJMNANGC_01387

7. phosphoglycerate kinase, EC 2.7.2.3
   3-phosphonato-D-glycerate(3-) + ATP(4-) ⇌ 3-phosphonato-D-glyceroyl phosphate(4-) + ADP(3-)  (cytosol)
   Genes: EJMNANGC_02892
   Rhea 14801

8. enolase, EC 4.2.1.11
   2-phosphonato-D-glycerate(3-) ⇌ H2O + phosphonatoenolpyruvate  (cytosol)
   Genes: EJMNANGC_02745
   Rhea 10164

9. phosphofructokinase, EC 2.7.1.11
   ATP(4-) + beta-D-fructofuranose 6-phosphate(2-) → ADP(3-) + beta-D-fructofuranose 1,6-bisphosphate(4-) + hydron  (cytosol)
   Genes: EJMNANGC_03886 or EJMNANGC_01697
   Rhea 16109

10. fructose-bisphosphatase, EC 3.1.3.11
   beta-D-fructofuranose 1,6-bisphosphate(4-) + H2O → beta-D-fructofuranose 6-phosphate(2-) + phosphate  (cytosol)
   Genes: EJMNANGC_04213 or EJMNANGC_03895 or EJMNANGC_02896 or EJMNANGC_03667
   Rhea 11064

11. glucose-6-phosphate isomerase, EC 5.3.1.9
   D-glucopyranose 6-phosphate(2-) ⇌ beta-D-fructofuranose 6-phosphate(2-)  (cytosol)
   Genes: EJMNANGC_03995

12. fructose 6-phosphate aldolase, EC 4.1.2
   beta-D-fructofuranose 6-phosphate(2-) ⇌ dihydroxyacetone + glyceraldehyde 3-phosphate(2-)  (cytosol)
   Genes: EJMNANGC_00724 or EJMNANGC_03916

13. fructose-bisphosphate aldolase, EC 4.1.2.13
   beta-D-fructofuranose 1,6-bisphosphate(4-) ⇌ glycerone phosphate(2-) + glyceraldehyde 3-phosphate(2-)  (cytosol)
   Genes: EJMNANGC_02891 or EJMNANGC_02067

14. triose-phosphate isomerase, EC 5.3.1.1
   glycerone phosphate(2-) ⇌ glyceraldehyde 3-phosphate(2-)  (cytosol)
   Genes: EJMNANGC_03889

15. pyruvate dehydrogenase, EC 1.2.1, 1.2.1.51, 1.2.4.1
   coenzyme A(4-) + NAD(1-) + pyruvate → acetyl-CoA(4-) + CO2 + NADH(2-)  (cytosol)
   Genes: EJMNANGC_00111 and EJMNANGC_00112 and EJMNANGC_00110
   Rhea 28042

16. glucose-6-phosphate phosphatase, EC 3.1.3.58, 3.1.3.9
   D-glucopyranose 6-phosphate(2-) + H2O → D-glucopyranose + phosphate  (cytosol)
   Genes: EJMNANGC_00721 or EJMNANGC_03794 or EJMNANGC_02269
   Rhea 16689

17. Glucose-1-phosphatase, EC 3.1.3.10
   D-glucopyranose 1-phosphate(2-) + H2O → D-glucopyranose + phosphate  (periplasm)
   Genes: EJMNANGC_00903 or EJMNANGC_00299

18. phosphoglycerate mutase, EC 5.4.2.1, 5.4.2.11, 5.4.2.12
   2-phosphonato-D-glycerate(3-) ⇌ 3-phosphonato-D-glycerate(3-)  (cytosol)
   Genes: EJMNANGC_00654 or EJMNANGC_03577
   Rhea 15901

Genes: EJMNANGC_04213, EJMNANGC_03895, EJMNANGC_02896, EJMNANGC_03667, EJMNANGC_03387, EJMNANGC_01830, EJMNANGC_01650, EJMNANGC_02269, EJMNANGC_03852, EJMNANGC_02745, EJMNANGC_02891, EJMNANGC_02067, EJMNANGC_01676, EJMNANGC_03995, EJMNANGC_02892, EJMNANGC_00724, EJMNANGC_03916, EJMNANGC_01753, EJMNANGC_01387, EJMNANGC_02364, EJMNANGC_00111, EJMNANGC_00112, EJMNANGC_00110, EJMNANGC_00721, EJMNANGC_03794, EJMNANGC_00903, EJMNANGC_00299, EJMNANGC_03886, EJMNANGC_01697, EJMNANGC_00654, EJMNANGC_03577, EJMNANGC_03889